Cholesterol metabolism in Methanobrevibacter ruminantium M1
Subsystem of Methanobrevibacter ruminantium M1 (igem-waterloo/uwaterloo-igem-2024), a genome-scale metabolic model of Methanobrevibacter ruminantium M1. It holds 4 reactions and 2 genes.

1. Dimethylallyltranstransferase (DMATT), EC 2.5.1.1
   Dimethylallyl diphosphate + Isopentenyl diphosphate -> Geranyl diphosphate + Diphosphate  (cytoplasm)
   Genes: g.224117.CDS.562 and unknown gene and g.224117.CDS.562 and g.224117.CDS.562

2. Geranyltranstransferase (GRTT), EC 2.5.1.10
   Geranyl diphosphate + Isopentenyl diphosphate -> Farnesyl diphosphate + Diphosphate  (cytoplasm)
   Genes: (g.224117.CDS.562 and unknown gene and g.224117.CDS.562 and g.224117.CDS.562) or g.224117.CDS.562

3. Farnesyltranstransferase (FRTT), EC 2.5.1.29
   Farnesyl diphosphate + Isopentenyl diphosphate -> 2-trans,6-trans,10-trans-geranylgeranyl diphosphate(3-) + Diphosphate  (cytoplasm)
   Genes: g.224117.CDS.562

4. Farnesyltranstransferase (Trans, Trans, Cis-Geranylgeranyl Diphosphate-Generating) (FT), EC 2.5.1.-
   Farnesyl diphosphate + Isopentenyl diphosphate -> Diphosphate + trans,trans,cis-Geranylgeranyl diphosphate  (cytoplasm)
   Genes: g.224117.CDS.1604